Glutamicibacter_sp_S1_bc1_testmultiplegenomes (TheMEMOLab/SalmonMicrobialGenomeAtlas_SMGA): Purine catabolism
Organism: an organism or community that the file does not name
14 reactions and 16 genes.

1. 5-Hydroxyisourate amidohydrolase (5HISAH)
   5-Hydroxyisourate + H2O ⇌ 5-Hydroxy-2-oxo-4-ureido-2,5-dihydro-1H-imidazole-5-carboxylate + H+  (cytosol)
   Genes: Glutamicibacter_sp._S1_bc1__testmultiplegenomes.RAST.CDS.1917

2. Adenosine Deaminase (ADA), EC 3.5.4.4
   Adenosine + H2O + H+ → Inosine + Ammonium  (cytosol)
   Genes: Glutamicibacter_sp._S1_bc1__testmultiplegenomes.RAST.CDS.2628 or Glutamicibacter_sp._S1_bc1__testmultiplegenomes.RAST.CDS.2720

3. Purine-Nucleoside Phosphorylase (Inosine) (PUNP5), EC 2.4.2.1, 2.4.2.15
   Inosine + phosphate ⇌ Hypoxanthine + alpha-D-Ribose 1-phosphate  (cytosol)
   Genes: Glutamicibacter_sp._S1_bc1__testmultiplegenomes.RAST.CDS.2796

4. Purine-Nucleoside Phosphorylase (Deoxyinosine) (PUNP6), EC 2.4.2.1, 2.4.2.4
   Deoxyinosine + phosphate ⇌ 2-Deoxy-D-ribose 1-phosphate + Hypoxanthine  (cytosol)
   Genes: Glutamicibacter_sp._S1_bc1__testmultiplegenomes.RAST.CDS.2796

5. Purine-Nucleoside Phosphorylase (Deoxyadenosine) (PUNP2), EC 2.4.2.1
   2-deoxyadenosine + phosphate ⇌ 2-Deoxy-D-ribose 1-phosphate + Adenine  (cytosol)
   Genes: Glutamicibacter_sp._S1_bc1__testmultiplegenomes.RAST.CDS.2796

6. Purine-Nucleoside Phosphorylase (Deoxyguanosine) (PUNP4), EC 2.4.2.1, 2.4.2.4
   Deoxyguanosine + phosphate ⇌ 2-Deoxy-D-ribose 1-phosphate + Guanine  (cytosol)
   Genes: Glutamicibacter_sp._S1_bc1__testmultiplegenomes.RAST.CDS.2796

7. Guanine Deaminase (GUAD), EC 3.5.4.3
   Guanine + H2O + H+ → Ammonium + Xanthine  (cytosol)
   Genes: Glutamicibacter_sp._S1_bc1__testmultiplegenomes.RAST.CDS.1368 or Glutamicibacter_sp._S1_bc1__testmultiplegenomes.RAST.CDS.499

8. Xanthine phosphoribosyltransferase, reversible (XPPTr)
   Diphosphate + Xanthosine 5-phosphate ⇌ 5-Phospho-alpha-D-ribose 1-diphosphate + Xanthine  (cytosol)
   Genes: Glutamicibacter_sp._S1_bc1__testmultiplegenomes.RAST.CDS.3223

9. Xanthine:NAD+ Oxidoreductase (r0502)
   H2O + NAD+ + Xanthine → H+ + NADH + Urate  (cytosol)
   Genes: Glutamicibacter_sp._S1_bc1__testmultiplegenomes.RAST.CDS.1365 and Glutamicibacter_sp._S1_bc1__testmultiplegenomes.RAST.CDS.1366 and Glutamicibacter_sp._S1_bc1__testmultiplegenomes.RAST.CDS.1366

10. Purine-Nucleoside Phosphorylase (Guanosine) (PUNP3), EC 2.4.2.1, 2.4.2.15
   Guanosine + phosphate ⇌ Guanine + alpha-D-Ribose 1-phosphate  (cytosol)
   Genes: Glutamicibacter_sp._S1_bc1__testmultiplegenomes.RAST.CDS.2796

11. adenosine hydrolase (ADNUC), EC 3.2.2.1, 3.2.2.7, 3.2.2.8
   Adenosine + H2O → Adenine + D-ribose  (cytosol)
   Genes: Glutamicibacter_sp._S1_bc1__testmultiplegenomes.RAST.CDS.2024

12. allantoinase (ALLTN), EC 3.5.2.5
   Allantoin + H2O → allantoate + H+  (cytosol)
   Genes: Glutamicibacter_sp._S1_bc1__testmultiplegenomes.RAST.CDS.1722

13. 5-Nucleotidase (IMP) (NTD11), EC 3.1.3.5, 3.1.3.99
   H2O + IMP → Inosine + phosphate  (cytosol)
   Genes: (Glutamicibacter_sp._S1_bc1__testmultiplegenomes.RAST.CDS.2479 or Glutamicibacter_sp._S1_bc1__testmultiplegenomes.RAST.CDS.2269) or (Glutamicibacter_sp._S1_bc1__testmultiplegenomes.RAST.CDS.2727 or Glutamicibacter_sp._S1_bc1__testmultiplegenomes.RAST.CDS.911)

14. Guanosine 5-Triphosphate Pyrophosphohydrolase (r0119)
   GTP + H2O → GMP + H+ + Diphosphate  (cytosol)
   Genes: Glutamicibacter_sp._S1_bc1__testmultiplegenomes.RAST.CDS.2723